Organism: Saccharomyces cerevisiae S288C
Source: YMDB

## Proteins
Probable 1-acyl-sn-glycerol-3-phosphate acyltransferase (SLC1, YDL052C, P33333); Glycerol-3-phosphate O-acyltransferase 1 (GPT1, YBL011W, P32784); Glycerol-3-phosphate O-acyltransferase 2 (GPT2, YKR067W, P36148); Lysophospholipid acyltransferase (ALE1, YOR175C, Q08548); CDP-diacylglycerol--glycerol-3-phosphate 3-phosphatidyltransferase (PGS1, YCL004W, P25578); Phosphatidate cytidylyltransferase (CDS1, YBR029C, P38221); Cardiolipin synthase (CRD1, YDL142C, Q07560); Lipase 5 (TGL5, YOR081C, Q12043); Lipase 4 (TGL4, YKR089C, P36165); Phosphatidylglycerophosphatase GEP4, mitochondrial (GEP4, YHR100C, P38812); Taz1p (N1NWI7); Cld1p (N1P9W4); Mitochondrial distribution and morphology protein 35 (MDM35, YKL053C-A, O60200); Mitochondrial distribution and morphology protein 10 (MDM10, YAL010C, P18409); Maintenance of mitochondrial morphology protein 1 (MMM1, YLL006W, P41800); Mitochondrial distribution and morphology protein 34 (MDM34, YGL219C, P53083); Phosphatidate cytidylyltransferase, mitochondrial (TAM41, YGR046W, P53230); Protein UPS1, mitochondrial (UPS1, YLR193C, Q05776); Lysophosphatidic acid:oleoyl-CoA acyltransferase 1 (LOA1, YPR139C, Q06508); Mitochondrial distribution and morphology protein 12 (MDM12, YOL009C, Q92328)

## Metabolites
Coenzyme A; Glycerol 3-phosphate; Pyrophosphate; LPA(16:0/0:0); Cytidine triphosphate; Palmityl-CoA; Dihydroxyacetone phosphate; Cytidine monophosphate; NADPH; NADP; hexadec-2-enoyl-CoA; palmitoyl-CoA; hydron; water; phosphate; PA(16:0/16:1(9Z)); CL(10:0/14:1(9Z)/14:1(11Z)/24:0); 1-MLCL(0:0/16:0/16:0/16:0); 2-MLCL(16:0/16:0/16:0/0:0); CDP-DG(10:0/14:1(9Z)); CDP-DG(14:1(11Z)/24:0); PA(10:0/14:1(9Z)); PGP(16:0/16:0); PG(16:0/16:0); Glycerone phosphate

## Reactions of these enzymes among the pathway's metabolites
1. PA(10:0/14:1(9Z)) + Hydrogen Ion + Cytidine triphosphate => Pyrophosphate + CDP-DG(10:0/14:1(9Z)); enzyme: Phosphatidate cytidylyltransferase (CDS1), Phosphatidate cytidylyltransferase, mitochondrial (TAM41)
2. CDP-DG(10:0/14:1(9Z)) + Glycerol 3-phosphate => PGP(16:0/16:0) + Hydrogen Ion + Cytidine monophosphate; enzyme: CDP-diacylglycerol--glycerol-3-phosphate 3-phosphatidyltransferase (PGS1)
3. PGP(16:0/16:0) + water => phosphate + PG(16:0/16:0); enzyme: Phosphatidylglycerophosphatase GEP4, mitochondrial (GEP4)
4. PG(16:0/16:0) + CDP-DG(14:1(11Z)/24:0) => Cytidine monophosphate + Hydrogen Ion + CL(10:0/14:1(9Z)/14:1(11Z)/24:0); enzyme: Cardiolipin synthase (CRD1)
5. CL(10:0/14:1(9Z)/14:1(11Z)/24:0) => 1-MLCL(0:0/16:0/16:0/16:0); enzyme: Cld1p (N1P9W4)
6. 2-MLCL(16:0/16:0/16:0/0:0) => CL(10:0/14:1(9Z)/14:1(11Z)/24:0); enzyme: Taz1p (N1NWI7)

Pathway: Cardiolipin Biosynthesis CL(10:0/14:1(9Z)/14:1(11Z)/24:0) (PW004515)